PHAs Metabolism in an organism or community that the file does not name
Subsystem of SRR9220190.asm1 (Gibbons-Lab/2021_microbiome_course_data), a genome-scale metabolic model of an organism or community that the file does not name. It holds 23 reactions and 1 gene.
The model file names no subsystems; reactions are grouped by the subsystem or pathway that their identifiers have in BiGG, VMH, KEGG or MetaCyc, so a group may be only a fragment of its pathway.

reaction | equation | compartment | EC | gene rule | PMID
3 Hydroxyacyl ACPCoA Transacylase | (R)-3-Hydroxyoctanoyl-[acyl-carrier protein] + CoA <=> Acyl carrier protein + (R)-Hydroxyoctanoyl-CoA | cytosol | - | - | -
3 hydroxyacyl Coa dehydratase   3R  3 hydroxyoctanoyl CoA | (R)-Hydroxyoctanoyl-CoA <=> H2O + Trans-Oct-2-enoyl-CoA | cytosol | - | - | -
3R  3 Hydroxyacyl CoANADP oxidoreductase | 3-Oxooctanoyl-CoA + H+ + NADPH <=> (R)-Hydroxyoctanoyl-CoA + NADP+ | cytosol | 1.1.1.36 | k141_511_43 | -
3R  3 Hydroxyacyl CoANADP oxidoreductase | 3-Oxodecanoyl-CoA + H+ + NADPH <=> (R)-Hydroxydecanoyl-CoA + NADP+ | cytosol | 1.1.1.36 | k141_511_43 | -
R  Hydroxyacyl CoANADP oxidoreductase | 3-Oxododecanoyl-CoA + H+ + NADPH <=> (R)-3-Hydroxydodecanoyl-CoA + NADP+ | cytosol | - | k141_511_43 | -
R  Hydroxyacyl CoANADP oxidoreductase | 3 oxo 5Z dodedecenyl CoA + H+ + NADPH <=> (R)-Hydroxydodecanoyl-5-en-CoA + NADP+ | cytosol | - | k141_511_43 | -
R  Hydroxyacyl CoANADP oxidoreductase | 3 oxo 6Z dodedecenyl CoA + H+ + NADPH <=> 3 hydroxy 6Z dodedecenyl CoA + NADP+ | cytosol | - | k141_511_43 | -
3R  3 Hydroxyacyl CoANADP oxidoreductase | 3-Oxotetradecanoyl-CoA + H+ + NADPH <=> (R)-3-hydroxytetradecanoyl-coa + NADP+ | cytosol | 1.1.1.36 | k141_511_43 | -
3 hydroxyacyl Coa dehydratase   3R  3 hydroxytetradecanoyl CoA | (R)-3-hydroxytetradecanoyl-coa <=> H2O + Trans-Tetradec-2-enoyl-CoA | cytosol | - | - | -
R  Hydroxyacyl CoANADP oxidoreductase | 3 oxo 5Z tetradecenyl CoA + H+ + NADPH <=> 3 hydroxy 5Z tetradecenyl CoA + NADP+ | cytosol | - | k141_511_43 | -
R  Hydroxyacyl CoANADP oxidoreductase | 3 oxo 7Z tetradecenyl CoA + H+ + NADPH <=> (R)-3-hydroxy-cis-myristol-7-eoyl-CoA + NADP+ | cytosol | - | k141_511_43 | -
R  Hydroxyacyl CoANADP oxidoreductase | 3 oxo 5Z 8Z tetradec dienyl CoA + H+ + NADPH <=> 3 hydroxy 5Z 8Z tetradecedienyl CoA + NADP+ | cytosol | - | k141_511_43 | -
3R  3 Hydroxyacyl CoANADP oxidoreductase | 3-Oxohexanoyl-CoA + H+ + NADPH <=> (R)-Hydroxyhexanoyl-CoA + NADP+ | cytosol | 1.1.1.36 | k141_511_43 | -
3R  3 Hydroxyacyl CoANADP oxidoreductase | 3 oxoheptanoyl CoA + H+ + NADPH <=> 3 Hydroxyheptanoyl CoA + NADP+ | cytosol | - | k141_511_43 | -
3R  3 Hydroxyacyl CoANADP oxidoreductase | 3 Oxononanoyl CoA + H+ + NADPH <=> 3 Hydroxynonanoyl CoA + NADP+ | cytosol | - | k141_511_43 | -
R  Hydroxyacyl CoANADP oxidoreductase | 3 Oxophenyldecanoyl CoA + H+ + NADPH <=> 3 Hydroxyphenyldecanoyl CoA + NADP+ | cytosol | - | k141_511_43 | -
R  Hydroxyacyl CoANADP oxidoreductase | 3 Oxophenylbutanoyl CoA + H+ + NADPH <=> 3 Hydroxyphenylbutanoyl CoA + NADP+ | cytosol | - | k141_511_43 | -
R  Hydroxyacyl CoANADP oxidoreductase | 3 Oxophenylpentanoyl CoA + H+ + NADPH <=> 3 Hydroxyphenylpentanoyl CoA + NADP+ | cytosol | - | k141_511_43 | -
R  Hydroxyacyl CoANADP oxidoreductase | 3 Oxophenylhexanoyl CoA + H+ + NADPH <=> 3 Hydroxyphenylhexanoyl CoA + NADP+ | cytosol | - | k141_511_43 | -
R  Hydroxyacyl CoANADP oxidoreductase | 3 Oxophenylheptanoyl CoA + H+ + NADPH <=> 3 Hydroxyphenylheptanoyl CoA + NADP+ | cytosol | - | k141_511_43 | -
R  Hydroxyacyl CoANADP oxidoreductase | 3 Oxophenyloctanoyl CoA + H+ + NADPH <=> 3 Hydroxyphenyloctanoyl CoA + NADP+ | cytosol | - | k141_511_43 | -
R  Hydroxyacyl CoANADP oxidoreductase | 3 Oxophenylnonanoyl CoA + H+ + NADPH <=> 3 Hydroxyphenylnonanoyl CoA + NADP+ | cytosol | - | k141_511_43 | -
R  Hydroxyacyl CoANADP oxidoreductase | 3 Oxo 6 acetylthiohexanoyl CoA + H+ + NADPH <=> 3 Hydroxy 6 acetylthiohexanoyl CoA + NADP+ | cytosol | - | k141_511_43 | -